One subsystem of blankName (saracardoso/Metabolic_Models), a genome-scale metabolic model of Homo sapiens: 32 reactions and 31 genes.

reaction | equation | compartment | EC | gene rule | PMID
MAR03986 | 2 chitin-component + H2O -> chitobiose | extracellular | - | CHIT1 or CHIA | 17267599 Closed in the default model.
MAR03988 | chitobiose + H2O -> 2 N-acetylglucosamine | lysosome | 3.2.1.52 | HEXB or HEXD or HEXA | 10481922, 2423070, 6219664, 758959 Closed in the default model.
MAR04124 | H+ + UDP-glucuronate -> CO2 + UDP-xylose | endoplasmic reticulum | 4.1.1.35 | UXS1 | 11877387
MAR04494 | ATP + glucosamine -> ADP + glucosamine-6-phosphate + H+ | cytosol | 2.7.1.1 | GCK or HKDC1 or HK1 or HK2 or HK3 | 16906315, 7061426, 7150652, 8717435 Closed in the default model.
MAR04299 | glucosamine-6-phosphate + H2O -> fructose-6-phosphate + H+ + NH3 | cytosol | 3.5.99.6 | GNPDA1 or GNPDA2 | 10481053, 12965206, 14484386, 7577655
MAR04300 | fructose-6-phosphate + glutamine -> glucosamine-6-phosphate + glutamate | cytosol | 2.6.1.16 | GFPT2 or GFPT1 | 10806197, 1247594 Closed in the default model.
MAR04628 | acetyl-CoA + glucosamine-6-phosphate -> CoA + H+ + N-acetylglucosamine-6-phosphate | cytosol | 2.3.1.4 | GNPNAT1 | 10777580, 13428743, 2390284
MAR04629 | H2O + N-acetylglucosamine-6-phosphate -> acetate + glucosamine-6-phosphate | cytosol | 3.5.1.25 | AMDHD2 or CEMP1 | -
MAR04631 | N-acetylglucosamine-6-phosphate -> N-acetylglucosamine-1-phosphate | cytosol | 5.4.2.3 | PGM3 | 11004509, 1149741
MAR04158 | H+ + N-acetylglucosamine-1-phosphate + UTP -> PPi + UDP-N-acetylglucosamine | cytosol | 2.7.7.23 | UAP1 or UAP1L1 | 6303311
MAR04159 | UDP-N-acetyl-D-galactosamine <-> UDP-N-acetylglucosamine | cytosol | 5.1.3.7 | GALE | 11841944, 2820646, 656081
MAR04526 | H2O + UDP-N-acetylglucosamine -> H+ + N-acetyl-D-mannosamine + UDP | cytosol | 5.1.3.14 | GNE | 10431835, 15748884, 3740419, 4337336, 5063602, 5417402, 9305887, 9305888
MAR04527 | N-acetyl-D-mannosamine <-> N-acetylglucosamine | cytosol | 5.1.3.8 | RENBP | 10502668, 11098137, 3977862, 3995085, 6303311, 9990133
MAR04524 | ATP + N-acetylglucosamine -> ADP + H+ + N-acetylglucosamine-6-phosphate | cytosol | 2.7.1.59 | NAGK | 10824116, 9523722
MAR04528 | ATP + N-acetyl-D-mannosamine -> ADP + H+ + N-acetylmannosamine-6-phosphate | cytosol | 2.7.1.60 | GNE | 10431835, 6303311
MAR04529 | H2O + N-acetylmannosamine-6-phosphate + PEP -> N-acetylneuraminate-9-phosphate + Pi | cytosol | 2.5.1.56, 2.5.1.57 | NANS | 10749855, 11886839, 3977862, 6093772
MAR04530 | H2O + N-acetylneuraminate-9-phosphate -> N-acetylneuraminate + Pi | cytosol | 3.1.3.29 | NANP | 16237198, 6093772, 6651781
MAR04531 | H+ + N-acetylneuraminate + NADH + O2 -> H2O + NAD+ + neungc | cytosol | 1.14.18.2 | - | 11522391, 12192086
MAR04532 | CMP-neuNGc + PPi <-> CTP + neungc | cytosol | 2.7.7.43 | CMAS | 1577759, 422125, 4288894, 4803836, 9689047
MAR08377 | CTP + N-acetylneuraminate -> CMP-N-acetylneuraminate + PPi | cytosol | 2.7.7.43 | CMAS | -
MAR08373 | N-acetyl-D-mannosamine + pyruvate <-> N-acetylneuraminate | cytosol | - | NPL | -
MAR04525 | H2O + UDP-N-acetylglucosamine -> H+ + N-acetyl-D-mannosamine + UDP | endoplasmic reticulum | 5.1.3.14 | GNE | 10431835, 15748884, 3740419, 4337336, 5063602, 5417402, 9305887, 9305888
MAR04533 | CMP-neuNGc + H2O + NAD+ -> CMP-N-acetylneuraminate + H+ + NADH + O2 | cytosol | 1.14.18.2 | - | 11211935, 2249689, 8112313 Closed in the default model.
MAR04534 | CMP-neuNGc + H2O + NADP+ -> CMP-N-acetylneuraminate + H+ + NADPH + O2 | cytosol | 1.14.18.2 | - | 10052592, 1964451, 2249689
MAR04536 | CMP-N-acetylneuraminate + PPi <-> CTP + N-acetylneuraminate | nucleus | 2.7.7.43 | CMAS | 6084482, 9689047
MAR08366 | ATP + N-acetylgalactosamine -> ADP + H+ + N-acetylgalactosamine-1-phosphate | cytosol | - | - | - Closed in the default model.
MAR08368 | H+ + N-acetylgalactosamine-1-phosphate + UTP -> PPi + UDP-N-acetyl-D-galactosamine | cytosol | - | - | - Closed in the default model.
MAR08367 | ITP + N-acetylgalactosamine -> H+ + IDP + N-acetylgalactosamine-1-phosphate | cytosol | - | - | - Closed in the default model.
MAR08371 | H2O + mannose-6-phosphate + PEP -> 3-deoxy-D-glycero-D-galacto-2-nonulosonic acid-9-phosphate + Pi | cytosol | - | NANS | -
MAR08372 | 3-deoxy-D-glycero-D-galacto-2-nonulosonic acid-9-phosphate + H2O -> 3-deoxy-D-glycero-D-galacto-2-nonulosonic acid + Pi | cytosol | - | - | -
MAR08375 | chitin-component + H2O -> N-acetylglucosamine | cytosol | 3.2.1.14 | MANSC1 or CHI3L1 or CHIT1 or CHIA | - Closed in the default model.
MAR08376 | chitin-component + H2O -> N-acetylglucosamine | extracellular | 3.2.1.14 | CHIA | - Closed in the default model.

Subsystem: Amino sugar and nucleotide sugar metabolism